One subsystem of Path2Models BMID000000142697, a genome-scale metabolic model of Xanthomonas oryzae pv. oryzicola BLS256: 2 reactions and 3 genes.
The model assigns no subsystems; reactions are grouped by the KEGG pathway of their KEGG reaction, so a group may be only a fragment of its pathway. Arrows are two-way because the pipeline did not curate directions.

- H2O + penicillin ⇌ 6-aminopenicillanic acid zwitterion + fatty acid anion in the intracellular. Penicillin amidohydrolase (EC 3.5.1.11), encoded by XOC_3050. KEGG R02170.
- H2O + penicillin ⇌ penicilloic acid in the intracellular. Penicillin hydrolase (EC 3.5.2.6), encoded by XOC_3239 or XOC_3372. KEGG R06363.

Subsystem: Penicillin and cephalosporin biosynthesis